One subsystem of SRR22360836_bin.2 (ParkinsonLab/Chicken_microbiome), a genome-scale metabolic model of an organism or community that the file does not name: 5 reactions and 2 genes.

1. 3-oxoadipate:NAD+ oxidoreductase, EC 1.3.1.32
   H+ + NADH + Maleylacetate => NAD + 3-Oxoadipate  (cytosol)
   Genes: k141_1997_1495_209

2. 3-oxoadipate:NADP+ oxidoreductase, EC 1.3.1.32
   H+ + NADPH + Maleylacetate => NADP + 3-Oxoadipate  (cytosol)
   Genes: k141_1997_1495_209

3. vanillin:NAD oxidoreductase, EC 1.2.1.67
   H2O + NAD + Vanillin => 2 H+ + NADH + Vanillate  (cytosol)
   Genes: k141_1997_1522_215

4. Vanillin: NAD oxidoreductase (34dhbald), EC 1.2.1.67
   H2O + NAD + Protocatechualdehyde <=> H+ + NADH + Protocatechuate  (cytosol)
   Genes: k141_1997_1522_215

5. maleylacetate reductase, EC 1.3.1.32
   H+ + NADH + 5-Methylmaleylacetate => NAD + 2-Methyl-3-oxoadipate  (cytosol)
   Genes: k141_1997_1495_209

Subsystem: pinoresinol degradation